One subsystem of E. coli iJR904 (bioasp/meneco-pp), a genome-scale metabolic model of an organism or community that the file does not name: 7 reactions.
The model file names no subsystems; reactions are grouped by the subsystem or pathway that their identifiers have in BiGG, VMH, KEGG or MetaCyc, so a group may be only a fragment of its pathway.

- ala-L <-> ala-D in the cytosol. Alanine racemase (EC 5.1.1.1), no gene assigned.
- ala-D + FAD + H2O -> Pyruvate + FADH2 + Ammonium in the cytosol. D-Amino acid dehydrogenase (EC 1.4.99.1), no gene assigned.
- 2-Oxoglutarate + ala-L <-> Pyruvate + glu-L in the cytosol. L-alanine transaminase (EC 2.6.1.2), no gene assigned.
- 2-Oxoglutarate + asp-L <-> glu-L + Oxaloacetate in the cytosol. Aspartate transaminase (EC 2.6.1.1), no gene assigned.
- asn-L + H2O -> asp-L + Ammonium in the cytosol. L-asparaginase (EC 3.5.1.1, 3.5.1.38, 3.5.5.4), no gene assigned.
- asp-L + ATP C10H12N5O13P3 + gln-L + H2O -> H+ + glu-L + Diphosphate + asn-L + AMP C10H12N5O7P in the cytosol. Asparagine synthase (glutamine-hydrolysing) (EC 6.3.5.4), no gene assigned.
- asp-L + ATP C10H12N5O13P3 + Ammonium -> H+ + Diphosphate + asn-L + AMP C10H12N5O7P in the cytosol. Asparagine synthetase (EC 6.3.1.1, 6.3.5.4), no gene assigned.

Subsystem: Alanine and Aspartate Metabolism